RAW264_7_finalmodel (mabouelkheirdepauw/modelwithlactateandacetate): Leucine
Organism: Mus musculus
26 reactions and 26 genes.

1. Isoleucine transaminase (ILETA), EC 2.6.1.42
   2-Oxoglutarate + L-Isoleucine <=> (S)-3-Methyl-2-oxopentanoate + L-Glutamate  (cytoplasm)
   Genes: Bcat1

2. Leucine transaminase (LEUTA), EC 2.6.1.42, 2.6.1.6, 2.6.1.67
   2-Oxoglutarate + L-Leucine <=> 4-Methyl-2-oxopentanoate + L-Glutamate  (cytoplasm)
   Genes: Bcat1

3. Valine transaminase (VALTA), EC 2.6.1.42, 2.6.1.6
   2-Oxoglutarate + L-Valine <=> 3-Methyl-2-oxobutanoate + L-Glutamate  (cytoplasm)
   Genes: Bcat1

4. Isoleucine transaminase  mitochondrial (ILETAm), EC 2.6.1.42
   2-Oxoglutarate + L-Isoleucine <=> (S)-3-Methyl-2-oxopentanoate + L-Glutamate  (mitochondrion)
   Genes: Bcat2

5. 2-oxoisovalerate dehydrogenase (acylating; 3-methyl-2-oxopentanoate), mitochondrial (OIVD3m), EC 1.2.1, 1.2.1.25
   (S)-3-Methyl-2-oxopentanoate + CoA + NAD+ => 2-Methylbutanoyl-CoA + CO2 + NADH  (mitochondrion)
   Genes: (Dbt) and (Bckdhb and Bckdha) and (Dld) or (Dbt) and (Dld) and (Bckdhb and Bckdha)

6. 2-methylacyl-coa dehydrogenase, trans-2-Methylbut-2-enoyl-CoA forming (ACOAD10m), EC 1.3.99.3
   2-Methylbutanoyl-CoA + FAD => trans-2-Methylbut-2-enoyl-CoA + FADH2  (mitochondrion)
   Genes: (Acadsb) or (Acadm)

7. Enoyl-coa hydratase, 3-Hydroxy-2-methylbutyryl-CoA forming (ECOAH9m), EC 4.2.1.17
   trans-2-Methylbut-2-enoyl-CoA + H2O <=> (S)-3-Hydroxy-2-methylbutyryl-CoA  (mitochondrion)
   Genes: (Echs1) or (Hadha) and (Hadhb-ps)

8. (2S,3S)-3-hydroxy-2-methylbutanoyl-CoA:NAD+ oxidoreductase (HACD9m), EC 1.1.1.178, 1.1.1.35
   (S)-3-Hydroxy-2-methylbutyryl-CoA + NAD+ <=> 2-Methyl-3-acetoacetyl-CoA + H+ + NADH  (mitochondrion)
   Genes: Hsd17b10

9. Acetyl-CoA C-acyltransferase (ACACT10m), EC 2.3.1.16, 2.3.1.9
   2-Methyl-3-acetoacetyl-CoA + CoA <=> Acetyl-CoA + Propanoyl-CoA  (mitochondrion)
   Genes: Acat1

10. Propionyl-CoA carboxylase, mitochondrial (PPCOACm), EC 6.4.1.3
   ATP + Bicarbonate + Propanoyl-CoA => ADP + H+ + (S)-Methylmalonyl-CoA + Phosphate  (mitochondrion)
   Genes: Pccb and Pcca

11. Methylmalonyl-CoA epimerase/racemase (MMEm), EC 5.1.99.1
   (R)-Methylmalonyl-CoA <=> (S)-Methylmalonyl-CoA  (mitochondrion)
   Genes: Mcee

12. Leucine transaminase  mitochondrial (LEUTAm), EC 2.6.1.42, 2.6.1.6, 2.6.1.67
   2-Oxoglutarate + L-Leucine <=> 4-Methyl-2-oxopentanoate + L-Glutamate  (mitochondrion)
   Genes: Bcat2

13. 2-oxoisovalerate dehydrogenase (acylating; 4-methyl-2-oxopentaoate), mitochondrial (OIVD1m), EC 1.2.1, 1.2.1.25
   4-Methyl-2-oxopentanoate + CoA + NAD+ => CO2 + Isovaleryl-CoA + NADH  (mitochondrion)
   Genes: (Dbt) and (Bckdhb and Bckdha) and (Dld) or (Dbt) and (Dld) and (Bckdhb and Bckdha)

14. Isovaleryl-coa dehydrogenase (ACOAD8m), EC 1.3.8.4, 1.3.8.7, 1.3.99.10
   FAD + Isovaleryl-CoA => 3-Methylbut-2-enoyl-CoA + FADH2  (mitochondrion)
   Genes: Ivd

15. Methylcrotonoyl-CoA carboxylase, mitochondrial (MCCCrm), EC 6.4.1.4
   3-Methylbut-2-enoyl-CoA + ATP + Bicarbonate <=> 3-Methylglutaconyl-CoA + ADP + H+ + Phosphate  (mitochondrion)
   Genes: Mccc1 and Mccc2

16. Methylglutaconyl-coa hydratase (MGCHrm), EC 4.2.1.18
   3-Methylglutaconyl-CoA + H2O <=> Hydroxymethylglutaryl-CoA  (mitochondrion)
   Genes: Auh

17. VALTAm
   2-Oxoglutarate + L-Valine <=> 3-Methyl-2-oxobutanoate + L-Glutamate  (mitochondrion)
   Genes: Bcat2

18. 2-oxoisovalerate dehydrogenase (acylating; 3-methyl-2-oxobutanoate), mitochondrial (OIVD2m), EC 1.2.1.25
   3-Methyl-2-oxobutanoate + CoA + NAD+ => CO2 + Isobutyryl-CoA + NADH  (mitochondrion)
   Genes: (Dbt) and (Bckdhb and Bckdha) and (Dld) or (Dbt) and (Dld) and (Bckdhb and Bckdha)

19. 2-methylacyl-coa dehydrogenase, 2-Methylprop-2-enoyl-CoA forming (ACOAD9m), EC 1.3.8, 1.3.99.3
   FAD + Isobutyryl-CoA => 2-Methylprop-2-enoyl-CoA + FADH2  (mitochondrion)
   Genes: (Acadm) or (Acad8)

20. Enoyl-coa hydratase, 3-Hydroxyisobutyryl-CoA forming (ECOAH12m), EC 4.2.1.17
   2-Methylprop-2-enoyl-CoA + H2O <=> (S)-3-Hydroxyisobutyryl-CoA  (mitochondrion)
   Genes: (Echs1) or (Hadha) and (Hadhb-ps)

21. 3-hydroxyisobutyryl-CoA hydrolase, mitochondrial (3HBCOAHLm), EC 3.1.2.4
   (S)-3-Hydroxyisobutyryl-CoA + H2O => 3-Hydroxy-2-methylpropanoate + CoA + H+  (mitochondrion)

22. 3-hydroxyisobutyrate dehydrogenase, mitochondrial (HIBDm), EC 1.1.1.31
   3-Hydroxy-2-methylpropanoate + NAD+ <=> 2-Methyl-3-oxopropanoate + H+ + NADH  (mitochondrion)
   Genes: Hibadh

23. Methylmalonate-semialdehyde dehydrogenase (MMSAD1m), EC 1.2.1.27
   2-Methyl-3-oxopropanoate + CoA + NAD+ => CO2 + NADH + Propanoyl-CoA  (mitochondrion)
   Genes: Aldh6a1

24. Malonate-semialdehyde dehydrogenase (acetylating), mitochondrial (MMTSADm), EC 1.2.1.18
   2-Methyl-3-oxopropanoate + CoA + NAD+ => H+ + (R)-Methylmalonyl-CoA + NADH  (mitochondrion)

25. Methylmalonyl-CoA mutase (MMMm), EC 5.4.99.2
   (R)-Methylmalonyl-CoA <=> Succinyl-CoA  (mitochondrion)
   Genes: Mmut

26. 3-oxoacid CoA-transferase (OCOAT1m), EC 2.8.3.5
   Acetoacetate + Succinyl-CoA <=> Acetoacetyl-CoA + Succinate  (mitochondrion)
   Genes: (Oxct1) or (Oxct2b)

Genes: Acat1, Acadsb, Acadm, Ivd, Acad8, Echs1, Hadha, Hadhb-ps, Hsd17b10, Hibadh, Bcat1, Bcat2, Mccc1, Mccc2, Auh, Mcee, Mmut, Aldh6a1, Oxct1, Oxct2b, Dbt, Bckdhb, Bckdha, Dld, Pccb, Pcca